AGORA2 Staphylococcus aureus M0144, a genome-scale metabolic model of Staphylococcus aureus M0144: subsystems with one or two reactions

- 1-Hydroxy-2-naphthoate + 2 H+ + NADH + O2 => 1,2-Naphthalenediol + CO2 + H2O + NAD+ in the cytosol. Salicylate hydroxylase (EC 1.14.13.1), encoded by UG5_RS05930.
- H+ + NADH + O2 + Salicylic acid, o-Hydroxybenzoic acid => Catechol + CO2 + H2O + NAD+ in the cytosol. salicylate,NADH:oxygen oxidoreductase (1-hydroxylating, decarboxylating) (EC 1.14.13.1), encoded by UG5_RS05930.
Subsystem: Polycyclic aromatic hydrocarbon degradation

- 2-Hydroxymuconate <=> 4-Oxalocrotonate in the cytosol. 4-oxalocrotonate tautomerase (EC 5.3.2.6), encoded by UG5_RS14470.
Subsystem: Benzoate degradation

- H2O + O-Phospho-4-hydroxy-L-threonine => 4-Hydroxy-L-threonine + phosphate in the cytosol. 4-Hydroxy-L-threonine synthase (EC 4.2.3.1), encoded by UG5_RS14310.
- Glyceraldehyde 3-phosphate + L-glutamine + D-ribulose 5-phosphate(2-) => L-glutamate + 3 H2O + H+ + phosphate + Pyridoxal 5-phosphate in the cytosol. Pyridoxine biosynthesis glutamine amidotransferase (EC 2.4.2.-), encoded by UG5_RS10350 or UG5_RS10345.
Subsystem: Vitamin B6 metabolism

- 4-nitrophenyl phosphate(2-) + H2O => H+ + phosphate + 4-Hydroxynitrobenzene, p-Nitrophenol in the cytosol. 4-Nitrophenyl phosphate phosphohydrolase (EC 3.1.3.1, 3.1.3.2, 3.1.3.41), encoded by UG5_RS07505.
- Benzamide + H2O => benzoate + Ammonium in the cytosol. Acylamide aminohydrolase (EC 3.5.1.4), encoded by UG5_RS04580.
Subsystem: Aminobenzoate degradation

- formaldehyde + D-ribulose 5-phosphate(2-) <=> D-arabino-6-Phospho-hex-3-ulose in the cytosol. D-arabino-3-Hexulose 6-phosphate formaldehyde-lyase (EC 4.1.2.43), encoded by UG5_RS10600.
- D-arabino-6-Phospho-hex-3-ulose <=> D-Fructose 6-phosphate in the cytosol. 6-phospho-3-hexuloisomerase (EC 5.3.1.27), encoded by UG5_RS10605.
Subsystem: Methane metabolism

- 4 H+ [cytosol] + 0.5 O2 [cytosol] + Ubiquinol-8 [cytosol] => H2O [cytosol] + 4 H+ [extracellular space] + Ubiquinone-8 [cytosol]. Cytochrome Cbb3 oxidase (Ubiquinol) (EC 1.10.3.10), encoded by 1158511.3.1760_10.peg or 1158511.3.1761_9.peg or 1158511.3.1762_11.peg or 1158511.3.1763_12.peg.
- H2O + Diphosphate => H+ + 2 phosphate in the cytosol. Inorganic Diphosphatase (EC 3.6.1.1), encoded by UG5_RS04150.
Subsystem: Oxidative phosphorylation

- L-Glutamyl-tRNA(Glu) + H+ + NADPH => L-Glutamate 1-semialdehyde + NADP+ + tRNA (Glu) in the cytosol. glutamyl-tRNA reductase (EC 1.2.1.70), encoded by UG5_RS16280.
- ATP + L-glutamate + tRNA (Glu) => AMP + L-Glutamyl-tRNA(Glu) + Diphosphate in the cytosol. Glutamyl-tRNA synthetase (EC 6.1.1.17), encoded by UG5_RS10390.
Subsystem: tRNA Charging

- CO2 + H2O <=> H+ + Bicarbonate in the cytosol. Carboxylic Acid Dissociation (EC 4.2.1.1), no gene assigned.
Subsystem: Miscellaneous

- H2O + selenomethionine <=> 2-Oxobutanoate + Methaneselenol + Ammonium in the cytosol. Cystathionine Gamma-Lyase (EC 4.4.1.1), encoded by 1158511.3.1194.peg.
Subsystem: Selenoamino acid metabolism

- H2O + Isochorismate => 2,3-Dihydro-2,3-dihydroxybenzoate + Pyruvate in the cytosol. isochorismatase (EC 3.3.2.1), encoded by UG5_RS07590.
Subsystem: Biosynthesis of siderophore group nonribosomal peptides

- NADH + 2 Nitric oxide + 2 O2 => H+ + NAD+ + 2 Nitrate in the cytosol. nitric oxide dioxygenase (EC 1.14.12.17), encoded by 1158511.3.997_88.peg.
- NADPH + 2 Nitric oxide + 2 O2 => H+ + NADP+ + 2 Nitrate in the cytosol. nitric oxide dioxygenase (EC 1.14.12.17), encoded by 1158511.3.997_88.peg.
Subsystem: Nitrogen metabolism

- ATP + Lipoate <=> lipoyl-AMP(1-) + Diphosphate in the cytosol. RE1944 (EC 2.3.1.65), encoded by UG5_RS12740 or UG5_RS09455.
Subsystem: Lipoate metabolism

- 5 H+ + 3 NADPH + Sulfite => 3 H2O + Hydrogen sulfide + 3 NADP+ in the cytosol. sulfite reductase (NADPH2) (EC 1.8.1.2), encoded by 1158511.3.679_15.peg.
- H+ + NADPH + Oxidized thioredoxin <=> NADP+ + Reduced thioredoxin in the cytosol. Thioredoxin reductase (EC 1.8.1.9), encoded by UG5_RS15030 or UG5_RS11550 or UG5_RS06265.
Subsystem: Sulfur metabolism

- H2O + Peptide-L-methionine + Oxidized thioredoxin <=> Peptide-L-methionine (R)-S-oxide + Reduced thioredoxin in the cytosol. Peptide-methionine thioredoxin-disulfide S-oxidoreductase, encoded by UG5_RS14765.
Subsystem: Others